One subsystem of AGORA2 Enterococcus faecium 9730357 1, a genome-scale metabolic model of Enterococcus faecium 9730357 1, version 2.01: 4 reactions and 3 genes.

1. Glycochenodeoxycholate hydrolysis by bile salt hydrolase (EC 3.5.1.24)
   glycochenodeoxycholate + H2O -> chenodeoxycholate + Glycine + H+  (extracellular space)
   Genes: 1157430.3.1049.peg or 1157430.3.1066.peg or 1157430.3.1741.peg

2. Glycocholate hydrolysis by bile salt hydrolase (EC 3.5.1.24)
   glycocholate + H2O -> Cholate + Glycine + H+  (extracellular space)
   Genes: 1157430.3.1049.peg or 1157430.3.1066.peg or 1157430.3.1741.peg

3. Taurochenodeoxycholate hydrolysis by bile salt hydrolase (EC 3.5.1.24, EC 3.5.1.74)
   H2O + taurochenodeoxycholate -> chenodeoxycholate + H+ + Taurine  (extracellular space)
   Genes: 1157430.3.1049.peg or 1157430.3.1066.peg or 1157430.3.1741.peg

4. Taurocholate hydrolysis by bile salt hydrolase (EC 3.5.1.24)
   H2O + taurocholate -> Cholate + H+ + Taurine  (extracellular space)
   Genes: 1157430.3.1049.peg or 1157430.3.1066.peg or 1157430.3.1741.peg

Subsystem: Bile acid metabolism